Ubiquinone and other terpenoid-quinone biosynthesis in Streptococcus agalactiae GB00614
Subsystem of AGORA2 Streptococcus agalactiae GB00614, a genome-scale metabolic model of Streptococcus agalactiae GB00614, version 2.01. It holds 20 reactions and 2 genes.

1. Chorismate pyruvate lyase (CHRPL), EC 4.1.3.40
   chorismate → 4-hydroxybenzoate + Pyruvate  (cytosol)
   MetaNetX MNXR1161

2. Hydroxybenzoate octaprenyltransferase (HBZOPT), EC 2.5.1.39
   4-hydroxybenzoate + all-trans-Octaprenyl diphosphate → 3-Octaprenyl-4-hydroxybenzoate + Diphosphate  (cytosol)
   MetaNetX MNXR55621

3. Octaprenyl-hydroxybenzoate decarboxylase (OPHBDC), EC 4.1.1.-
   3-Octaprenyl-4-hydroxybenzoate + H+ → 2-Octaprenylphenol + CO2  (cytosol)
   MetaNetX MNXR3978

4. 2-Octaprenylphenol hydroxylase (anaerobic) (OPHHX3)
   2-Octaprenylphenol + 2 ATP + 3 H2O + NAD+ → 2-Octaprenyl-6-hydroxyphenol + 2 ADP + 3 H+ + NADH + 2 phosphate  (cytosol)
   MetaNetX MNXR3981

5. 2-octaprenyl-6-hydroxyphenol methylase (OHPHM), EC 2.1.1.222, 2.1.1.64
   2-Octaprenyl-6-hydroxyphenol + S-Adenosyl-L-methionine → 2-Octaprenyl-6-methoxyphenol + S-Adenosyl-L-homocysteine + H+  (cytosol)
   MetaNetX MNXR3953

6. 2-octaprenyl-6-methoxyphenol hydroxylase (anaerobic) (OMPHHX3), EC 1.14.13.-
   2-Octaprenyl-6-methoxyphenol + 2 ATP + 3 H2O + NAD+ → 2-Octaprenyl-6-methoxy-1,4-benzoquinol + 2 ADP + 3 H+ + NADH + 2 phosphate  (cytosol)

7. 2-Octaprenyl-6-methoxy-benzoquinol methylase (OMBZLM), EC 2.1.1.201
   2-Octaprenyl-6-methoxy-1,4-benzoquinol + S-Adenosyl-L-methionine → 2-Octaprenyl-3-methyl-6-methoxy- 1,4-benzoquinol + S-Adenosyl-L-homocysteine + H+  (cytosol)
   MetaNetX MNXR69584

8. 2-Octaprenyl-3-methyl-6-methoxy-1,4-benzoquinol hydroxylase (anaerobic) (OMMBLHX3), EC 1.14.13.-
   2-Octaprenyl-3-methyl-6-methoxy- 1,4-benzoquinol + 2 ATP + 3 H2O + NAD+ → 2-Octaprenyl-3-methyl-5-hydroxy-6-methoxy-1,4-benzoquinol + 2 ADP + 3 H+ + NADH + 2 phosphate  (cytosol)
   MetaNetX MNXR69587

9. 3-Dimethylubiquinonol 3-methyltransferase (DMQMT), EC 2.1.1.64
   2-Octaprenyl-3-methyl-5-hydroxy-6-methoxy-1,4-benzoquinol + S-Adenosyl-L-methionine → S-Adenosyl-L-homocysteine + H+ + Ubiquinol-8  (cytosol)
   MetaNetX MNXR1632

10. S-adenosylmethione:2-demthylmenaquinone methyltransferase (menaquinone 7), reversed (AMMQT7rev), EC 2.1.1.163
   S-Adenosyl-L-homocysteine + H+ + Menaquinone 7 → 2-Demethylmenaquinone 7 + S-Adenosyl-L-methionine  (cytosol)
   MetaNetX MNXR81103

11. 1,4-dihydroxy-2-naphthoate polyprenyltransferase (DHNAOT7), EC 2.5.1.74
   2-Demethylmenaquinone 7 + CO2 + NADH + Diphosphate → 1,4-Dihydroxy-2-naphthoate + all-trans-Heptaprenyl diphosphate + NAD+  (cytosol)
   MetaNetX MNXR79883

12. 1,4-dihydroxy-2-naphthoate octaprenyltransferase (EC 2.5.1.74) (DHNAOPT)
   1,4-Dihydroxy-2-naphthoate + Phytyl diphosphate ⇌ CO2 + Demethylphylloquinone + H+ + Diphosphate  (cytosol)
   Genes: QOR44_RS08485 [WP_000174552.1]
   MetaNetX MNXR74896

13. 1,4-dihydroxy-2-naphthoate octaprenyltransferase (DHNAOT)
   1,4-Dihydroxy-2-naphthoate + all-trans-Octaprenyl diphosphate → 2-Demethylmenaquinone 8 + CO2 + H+ + Diphosphate  (cytosol)
   Genes: 1154924.3.1809.peg

14. S-adenosylmethione:2-demthylmenaquinone methyltransferase (menaquinone 8) (AMMQT8)
   2-Demethylmenaquinone 8 + S-Adenosyl-L-methionine → S-Adenosyl-L-homocysteine + H+ + Menaquinone 8  (cytosol)

15. 1,4-dihydroxy-2-naphthoate octaprenyltransferase (DHNAOT4), EC 2.5.1.74
   1,4-Dihydroxy-2-naphthoate + H+ + all-trans-Octaprenyl diphosphate → 2-Demethylmenaquinol 8 + CO2 + Diphosphate  (cytosol)
   Genes: QOR44_RS08485 [WP_000174552.1]
   MetaNetX MNXR55224

16. 2 succinyl 6 hydroxy 2 4 cyclohexadiene 1 carboxylate synthase (2S6HCC), EC 4.2.99.20, 2.2.1.9
   2-Oxoglutarate + H+ + Isochorismate ⇌ 2-Succinyl-6-hydroxy-2,4-cyclohexadiene-1-carboxylate + CO2 + Pyruvate  (cytosol)
   MetaNetX MNXR27537

17. O-succinylbenzoate-CoA synthase (SUCBZS), EC 4.2.1.-
   2-Succinyl-6-hydroxy-2,4-cyclohexadiene-1-carboxylate → H2O + o-Succinylbenzoate  (cytosol)
   MetaNetX MNXR4945

18. o-succinylbenzoate-CoA ligase (SUCBZL), EC 6.2.1.26
   ATP + CoA + o-Succinylbenzoate → AMP + Diphosphate + O-Succinylbenzoyl-CoA  (cytosol)
   MetaNetX MNXR4944

19. naphthoate synthase (NPHS), EC 4.1.3.36
   O-Succinylbenzoyl-CoA → CoA + 1,4-Dihydroxy-2-naphthoate  (cytosol)
   MetaNetX MNXR3857

20. isochorismate synthase (ICHORS), EC 5.4.99.6
   chorismate ⇌ Isochorismate  (cytosol)
   MetaNetX MNXR3070

Genes: QOR44_RS08485, 1154924.3.1809.peg